Pathway: Phosphotransferase system (PTS) - Chlamydia trachomatis Ia/SotonIa1
KEGG pathway ctrh02060
Organism: Chlamydia trachomatis Ia/SotonIa1 (Prokaryotes > Bacteria > Chlamydiota > Chlamydia)
Genes are placed on KEGG's reference pathway by orthology. The organism may not use every step.
Class: Environmental Information Processing > Membrane transport

## Interactions and regulation (reference wiring, genes placed by orthology)
  SOTONIA1_00353 [ptsI] activates SOTONIA1_00354 [ptsH] by phosphorylation.
  Nitrogen is linked to SOTONIA1_00301 [ptsN]/SOTONIA1_00302 [ptsN] (relation type not given).

## Genes
  SOTONIA1_00353: phosphoenolpyruvate-protein phosphotransferase [K08483; EC 2.7.3.9]
  SOTONIA1_00354: bifunctional PTS system fructose-specific transporter subunit IIA/HPr protein [K02784]
  SOTONIA1_00301: PTS system sugar transporter subunit IIA [K02806; EC 2.7.1.-]
  SOTONIA1_00302: PTS system sugar transporter subunit IIA [K02806; EC 2.7.1.-]
